bsubtilis (hollowjellyfish0405/GEM-Analysis-gapseq-AlphaGEM-Zebrafish): nucleoside and nucleotide degradation (archaea)
Organism: an organism or community that the file does not name
13 reactions and 4 genes.

reaction | equation | compartment | EC | gene rule | PMID
rxn01138_c0: Adenosine:phosphate alpha-D-ribosyltransferase | Phosphate + Adenosine ⇌ Adenine + Ribose 1-phosphate | cytosol | 2.4.2.1 | sp_O31726_O31726 or sp_O34925_O34925 or sp_P46354_P46354 | -
rxn01859_c0: Deoxyadenosine:orthophosphate ribosyltransferase | Phosphate + Deoxyadenosine ⇌ Adenine + deoxyribose-1-phosphate | cytosol | 2.4.2.1 | sp_O31726_O31726 or sp_O34925_O34925 or sp_P46354_P46354 | -
rxn01446_c0: Deoxyguanosine:orthophosphate ribosyltransferase | Phosphate + Deoxyguanosine ⇌ Guanine + deoxyribose-1-phosphate | cytosol | 2.4.2.2, 2.4.2.4 | sp_O31726_O31726 or sp_O34925_O34925 or sp_P39142_P39142 or sp_P46354_P46354 | -
rxn01548_c0: guanosine:phosphate alpha-D-ribosyltransferase | Phosphate + Guanosine ⇌ Ribose 1-phosphate + Guanine | cytosol | 2.4.2.1 | sp_O31726_O31726 or sp_O34925_O34925 or sp_P46354_P46354 | -
rxn01358_c0: inosine:phosphate alpha-D-ribosyltransferase | Phosphate + Inosine ⇌ Ribose 1-phosphate + HYXN | cytosol | 2.4.2.1 | sp_O31726_O31726 or sp_O34925_O34925 or sp_P46354_P46354 | -
rxn01985_c0: Deoxyinosine:orthophosphate ribosyltransferase | Phosphate + Deoxyinosine ⇌ HYXN + deoxyribose-1-phosphate | cytosol | 2.4.2.2, 2.4.2.4 | sp_O31726_O31726 or sp_O34925_O34925 or sp_P39142_P39142 or sp_P46354_P46354 | -
rxn01799_c0: deoxyuridine:orthophosphate 2-deoxy-D-ribosyltransferase | Phosphate + Deoxyuridine ⇌ Uracil + deoxyribose-1-phosphate | cytosol | 2.4.2.2, 2.4.2.4 | sp_O31726_O31726 or sp_O34925_O34925 or sp_P39142_P39142 or sp_P46354_P46354 | -
rxn01366_c0: Uridine:phosphate alpha-D-ribosyltransferase | Phosphate + Uridine ⇌ Uracil + Ribose 1-phosphate | cytosol | 2.4.2.2, 2.4.2.3 | sp_P39142_P39142 | -
rxn01684_c0: purine-nucleoside:phosphate ribosyltransferase | Phosphate + Nebularine ⇌ Ribose 1-phosphate + Purine | cytosol | 2.4.2.1 | sp_O31726_O31726 or sp_O34925_O34925 or sp_P46354_P46354 | -
rxn11757_c0: 5-fluorouridine:phosphate alpha-D-ribosyltransferase | Ribose 1-phosphate + 5-FU ⇌ Phosphate + 5-Fluorouridine | cytosol | 2.4.2.2, 2.4.2.3 | sp_P39142_P39142 | -
rxn01646_c0: N-Ribosylnicotinamide:orthophosphate ribosyltransferase | Phosphate + N-Ribosylnicotinamide → H+ + Nicotinamide + Ribose 1-phosphate | cytosol | 2.4.2.1 | sp_O31726_O31726 or sp_O34925_O34925 or sp_P46354_P46354 | -
rxn01647_c0: Nicotinate D-ribonucleoside:orthophosphate ribosyltransferase | Phosphate + Nicotinate D-ribonucleoside → H+ + Ribose 1-phosphate + Niacin | cytosol | 2.4.2.1 | sp_O31726_O31726 or sp_O34925_O34925 or sp_P46354_P46354 | -
rxn01649_c0: Xanthosine:orthophosphate ribosyltransferase | Phosphate + Xanthosine → Ribose 1-phosphate + XAN | cytosol | 2.4.2.1 | sp_O31726_O31726 or sp_O34925_O34925 or sp_P46354_P46354 | -

Genes: sp_O31726_O31726, sp_O34925_O34925, sp_P46354_P46354, sp_P39142_P39142